One subsystem of AGORA2 Staphylococcus aureus M0628, a genome-scale metabolic model of Staphylococcus aureus M0628, version 2.01: 18 reactions and 3 genes.

1. Hydrolysis of L-alanyl-L-aspartate, EC 3.4.11.23
   L-alanyl-L-aspartate + H2O <-> L-alanine + L-aspartate  (cytosol)
   Genes: U5C_RS10960 or U5C_RS05830 or U5C_RS08715
   MetaNetX MNXR63966

2. Hydrolysis of L-alanyl-L-glutamine, EC 3.4.11.23
   L-alanyl-L-glutamine + H2O <-> L-alanine + L-glutamine  (cytosol)
   Genes: U5C_RS10960 or U5C_RS05830 or U5C_RS08715
   MetaNetX MNXR63967

3. Hydrolysis of L-alanyl-L-glutamate, EC 3.4.11.23
   L-alanyl-L-glutamate + H2O <-> L-alanine + L-glutamate  (cytosol)
   Genes: U5C_RS10960 or U5C_RS05830 or U5C_RS08715
   MetaNetX MNXR46338

4. Hydrolysis of L-alanylglycine, EC 3.4.11.23
   L-alanylglycine + H2O <-> L-alanine + Glycine  (cytosol)
   Genes: U5C_RS10960 or U5C_RS05830 or U5C_RS08715
   MetaNetX MNXR63968

5. Hydrolysis of L-alanyl-L-histidine, EC 3.4.11.23
   L-alanyl-L-histidine + H2O <-> L-alanine + L-histidine  (cytosol)
   Genes: U5C_RS10960 or U5C_RS05830 or U5C_RS08715
   MetaNetX MNXR63969

6. Hydrolysis of L-alanyl-L-leucine, EC 3.4.11.23
   L-alanyl-L-leucine + H2O <-> L-alanine + L-leucine  (cytosol)
   Genes: U5C_RS10960 or U5C_RS05830 or U5C_RS08715
   MetaNetX MNXR14387

7. Hydrolysis of L-alanyl-L-threonine, EC 3.4.11.23
   L-alanyl-L-threonine + H2O <-> L-alanine + L-threonine  (cytosol)
   Genes: U5C_RS10960 or U5C_RS05830 or U5C_RS08715
   MetaNetX MNXR80879

8. Hydrolysis of L-methionyl-L-alanine, EC 3.4.11.23
   H2O + L-methionyl-L-alanine <-> L-alanine + L-methionine  (cytosol)
   Genes: U5C_RS10960 or U5C_RS05830 or U5C_RS08715
   MetaNetX MNXR80876

9. Hydrolysis of Glycyl-L-methionine, EC 3.4.11.23
   Glycyl-L-methionine + H2O <-> Glycine + L-methionine  (cytosol)
   Genes: U5C_RS10960 or U5C_RS05830 or U5C_RS08715
   MetaNetX MNXR63965

10. Hydrolysis of Glycyl-L-asparagine, EC 3.4.11.23
   Glycyl-L-asparagine + H2O <-> L-asparagine + Glycine  (cytosol)
   Genes: U5C_RS10960 or U5C_RS05830 or U5C_RS08715
   MetaNetX MNXR63971

11. Hydrolysis of Glycyl-L-aspartate, EC 3.4.11.23
   Glycyl-L-aspartate + H2O <-> L-aspartate + Glycine  (cytosol)
   Genes: U5C_RS10960 or U5C_RS05830 or U5C_RS08715
   MetaNetX MNXR63975

12. Hydrolysis of Glycyl-L-glutamine, EC 3.4.11.23
   Glycyl-L-glutamine + H2O <-> L-glutamine + Glycine  (cytosol)
   Genes: U5C_RS10960 or U5C_RS05830 or U5C_RS08715
   MetaNetX MNXR63972

13. Hydrolysis of Glycyl-L-glutamate, EC 3.4.11.23
   Glycyl-L-glutamate + H2O <-> L-glutamate + Glycine  (cytosol)
   Genes: U5C_RS10960 or U5C_RS05830 or U5C_RS08715
   MetaNetX MNXR63973

14. Hydrolysis of Glycylleucine, EC 3.4.11.2
   Glycylleucine + H2O <-> Glycine + L-leucine  (cytosol)
   Genes: U5C_RS10960 or U5C_RS05830 or U5C_RS08715
   MetaNetX MNXR100349

15. Hydrolysis of Glycylphenylalanine, EC 3.4.11.2
   Glycylphenylalanine + H2O <-> Glycine + L-phenylalanine  (cytosol)
   Genes: U5C_RS10960 or U5C_RS05830 or U5C_RS08715
   MetaNetX MNXR100357

16. Hydrolysis of Prolylglycine, EC 3.4.13.18
   Glycylproline + H2O <-> Glycine + L-proline  (cytosol)
   Genes: U5C_RS10960 or U5C_RS05830 or U5C_RS08715
   MetaNetX MNXR100360

17. Hydrolysis of Glycyl-L-tyrosine, EC 3.4.11.23
   Glycyl-L-tyrosine + H2O <-> Glycine + L-tyrosine  (cytosol)
   Genes: U5C_RS10960 or U5C_RS05830 or U5C_RS08715
   MetaNetX MNXR29607

18. Gly-Cys aminopeptidase
   Gly-Cys + H2O -> L-cysteine + Glycine  (cytosol)
   Genes: U5C_RS10960 or U5C_RS05830 or U5C_RS08715
   MetaNetX MNXR29604

Genes: U5C_RS10960, U5C_RS05830, U5C_RS08715

Subsystem: Peptide metabolism